One subsystem of KBase model GCF_000020165.1, a genome-scale metabolic model of Clostridium botulinum B str. Eklund 17B (NRP): 12 reactions and 4 genes.
The model file names no subsystems; reactions are grouped by the subsystem or pathway that their identifiers have in BiGG, VMH, KEGG or MetaCyc, so a group may be only a fragment of its pathway.

reaction | equation | compartment | EC | gene rule | PMID
L-Tyrosine:2-oxoglutarate aminotransferase | 2-Oxoglutarate + L-Tyrosine ⇌ L-Glutamate + p-hydroxyphenylpyruvate | cytosol | 2.6.1.1, 2.6.1.5, 2.6.1.57 | (CLL_RS33370 and CLL_RS31845 and CLL_RS21420) or CLL_RS33370 | -
Chorismate hydroxymutase | Chorismate → Isochorismate | cytosol | 5.4.4.2, 5.4.99.6 | - | -
rxn03397_c0 | S-Adenosyl-L-methionine + 2-Octaprenyl-6-methoxy-1,4-benzoquinone → S-Adenosyl-homocysteine + H+ + 2-Octaprenyl-3-methyl-6-methoxy-1,4-benzoquinone | cytosol | 2.1.1.201 | - | -
2-Octaprenyl-3-methyl-6-methoxy-1,4-benzoquinone ,NADPH2:oxygen oxidoreductase | NADPH + O2 + H+ + 2-Octaprenyl-3-methyl-6-methoxy-1,4-benzoquinone → H2O + NADP + 2-Octaprenyl-3-methyl-5-hydroxy-6-methoxy-1,4-benzoquinone | cytosol | 1.14.13.- | - | -
3-demethylubiquinone-9 3-o-methyltransferase | S-Adenosyl-L-methionine + 2-Octaprenyl-3-methyl-5-hydroxy-6-methoxy-1,4-benzoquinone → S-Adenosyl-homocysteine + H+ + Ubiquinone-8 | cytosol | 2.1.1.64 | - | -
all-trans-octaprenyl-diphosphate:4-hydroxybenzoate 3-octaprenyltransferase | 4-Hydroxybenzoate + Farnesylfarnesylgeraniol → PPi + H+ + 3-Octaprenyl-4-hydroxybenzoate | cytosol | 2.5.1.-, 2.5.1.39 | - | -
3-octaprenyl-4-hydroxybenzoate carboxy-lyase | H+ + 3-Octaprenyl-4-hydroxybenzoate → CO2 + 2-Octaprenylphenol | cytosol | 4.1.1.- | - | -
rxn03394 | NADPH + O2 + H+ + 2-Octaprenylphenol → H2O + NADP + 2-Octaprenyl-6-hydroxyphenol | cytosol | 1.14.13.- | CLL_RS18075 | -
S-adenosyl-L-methionine:3-(all-trans-octaprenyl)benzene-1,2-diol 2-O-methyltransferase | S-Adenosyl-L-methionine + 2-Octaprenyl-6-hydroxyphenol → S-Adenosyl-homocysteine + H+ + 2-Octaprenyl-6-methoxyphenol | cytosol | 2.1.1.222 | - | -
(1R,6R)-6-hydroxy-2-succinylcyclohexa-2,4-diene-1-carboxylate hydrolyase (2-succinylbenzoate-forming) | SHCHC → H2O + Succinylbenzoate | cytosol | 4.2.1.113 | - | -
O-Succinylbenzoate:CoA ligase (AMP-forming) | ATP + CoA + Succinylbenzoate → PPi + AMP + H+ + Succinylbenzoyl-CoA | cytosol | 6.2.1.26 | - | -
O-Succinylbenzoyl-CoA 1,4-dihydroxy-2-naphthoate-lyase | Succinylbenzoyl-CoA → CoA + 1-4-Dihydroxy-2-naphthoate | cytosol | 4.1.3.36 | - | -

Genes: CLL_RS33370, CLL_RS31845, CLL_RS21420, CLL_RS18075

Subsystem: Ubiquinone and other terpenoid-quinone biosynthesis